1129792.0 (lanl/friendlyNets): Nicotinate and nicotinamide metabolism
Organism: Weissella oryzae
10 reactions and 9 genes.
The model file names no subsystems; reactions are grouped by the subsystem or pathway that their identifiers have in BiGG, VMH, KEGG or MetaCyc, so a group may be only a fragment of its pathway.

reaction | equation | compartment | EC | gene rule | PMID
Nicotinamide-D-ribonucleotide amidohydrolase | Nicotinamide ribonucleotide + H2O <-> NH3 + Nicotinate ribonucleotide | cytosol | 3.5.1.42 | GAK30486.1 | -
Nicotinate D-ribonucleotide phosphohydrolase | Nicotinate ribonucleotide + H2O -> Nicotinate D-ribonucleoside + Phosphate | cytosol | 3.1.3.5 | GAK30013.1 or GAK30011.1 or GAK30911.1 | -
ATP:nicotinamide-nucleotide adenylyltransferase | ATP + Nicotinate ribonucleotide <-> Deamido-NAD + PPi | cytosol | 2.7.7.1, 2.7.7.18 | GAK30591.1 | -
deamido-NAD+:ammonia ligase (AMP-forming) | ATP + NH3 + Deamido-NAD -> NAD + PPi + AMP + 2 H+ | cytosol | 6.3.1.5, 6.3.5.1 | GAK29953.1 | -
Nicotinate D-ribonucleotide:diphosphate phosphoribosyltransferase | PPi + Nicotinate ribonucleotide <-> PRPP + Niacin | cytosol | 2.4.2.11 | GAK29954.1 | -
nicotinic acid mononucleotide pyrophosphorylase | H2O + ATP + PRPP + Niacin -> ADP + Phosphate + PPi + H+ + Nicotinate ribonucleotide | cytosol | 2.4.2.11, 6.3.4.21 | GAK29954.1 | -
Nicotinamide amidohydrolase | Nicotinamide + H2O -> Niacin + NH3 | cytosol | 3.5.1.19, 3.5.1.4 | GAK31233.1 | -
ATP:nicotinamide-nucleotide adenylyltransferase | ATP + Nicotinamide ribonucleotide -> NAD + PPi | cytosol | 2.7.7.1, 2.7.7.18 | GAK30591.1 | -
ATP:NAD+ 2'-phosphotransferase | ATP + NAD -> NADP + ADP + H+ | cytosol | 2.7.1.23 | GAK31256.1 | -
NADP+ 2'-phosphohydrolase | H2O + NADP -> NAD + Phosphate | cytosol | 3.1.3.-, 3.1.3.2 | - | -